Fatty Acid Degradation in Acinetobacter parvus DSM 16617 = CIP 108168
Subsystem of 981333.9 (emmamglass/ProbioticsAndWomensHealth), a genome-scale metabolic model of Acinetobacter parvus DSM 16617 = CIP 108168. It holds 11 reactions and 31 genes.
The model file names no subsystems; reactions are grouped by the subsystem or pathway that their identifiers have in BiGG, VMH, KEGG or MetaCyc, so a group may be only a fragment of its pathway.
Identifiers like ajn:BVL33_15885 are KEGG genes, often of other species, which seem to stand in for this genome's matching genes.

1. cis,cis-3,6-Dodecadienoyl-CoA delta3-cis-delta2-trans-isomerase (rxn03254_c), EC 5.3.3.8
   cis,cis-3,6-Dodecadienoyl-CoA <-> trans,cis-Lauro-2,6-dienoyl-CoA  (cytosol)
   Genes: ajn:BVL33_15885 or ads:FPL17_02915

2. primary_alcohol:NAD+ oxidoreductase (rxn05871_c), EC 1.1.1.1, 1.1.1.71
   1-Alcohol + NAD <-> RCHO + NADH + H+  (cytosol)
   Genes: reh:H16_B1699 or scl:sce0475 or ret:RHE_CH00460 or ajn:BVL33_08680 or ads:FPL17_06590 or ahl:AHTJS_03930 or bcg:BCG9842_B1741 or ajn:BVL33_10015 or bcx:BCA_3586 or hya:HY04AAS1_1631

3. Aldehyde:NAD+ oxidoreductase (rxn15053_c), EC 1.2.1.3, 1.2.1.5
   H2O + NAD + RCHO <-> Fatty acid + NADH + 2 H+  (cytosol)
   Genes: sld:T261_0279 or bxe:Bxe_A0172

4. Butanoyl-CoA:oxygen 2-oxidoreductase (rxn31412_c), EC 1.3.3.6, 1.3.8.1, 1.3.99.-
   Butyryl-CoA + FAD <-> Crotonyl-CoA + FADH2  (cytosol)
   Genes: ajn:BVL33_01335 or ret:RHE_CH00557 or ajn:BVL33_10730 or fnu:FN1424 or fre:Franean1_4497 or bme:BMEII0495 or swi:Swit_1836 or bmf:BAB2_0442 or ahl:AHTJS_02635

5. Probable Enoyl-Coa Hydratase/Isomerase (rxn34630_c), EC 4.2.1.-, 4.2.1.17, 4.2.1.55
   Crotonyl-CoA + H2O <-> (S)-3-Hydroxybutyryl-CoA  (cytosol)
   Genes: ajn:BVL33_15885 or ahl:AHTJS_03190 or pspg:AK823_06965 or ttj:TTHA1434 or ajn:BVL33_06370 or dex:HWD60_13890

6. (S)-3-Hydroxybutanoyl-CoA 3-epimerase (rxn02345_c), EC 5.1.2.3
   (S)-3-Hydroxybutyryl-CoA <-> (R)-3-Hydroxybutanoyl-CoA  (cytosol)
   Genes: ajn:BVL33_15885 or ahl:AHTJS_03190

7. Long-Chain-3-Hydroxyacyl-Coa Dehydrogenase (rxn27455_c), EC 1.1.1.211, 1.1.1.35
   NAD + (S)-3-Hydroxybutyryl-CoA <-> Acetoacetyl-CoA + NADH + H+  (cytosol)
   Genes: ajn:BVL33_15885 or ahl:AHTJS_03190

8. Acetyl-Coa C-Acyltransferase, Putative / 3-Ketoacyl-Coa Thiolase, Putative (rxn31210_c), EC 2.3.1.9
   2 Acetyl-CoA <-> CoA + Acetoacetyl-CoA  (cytosol)
   Genes: ajn:BVL33_11705 or ahl:AHTJS_03195 or ahl:AHTJS_03265

9. Lauroyl-CoA:(acceptor) 2,3-oxidoreductase (rxn31441_c), EC 1.3.3.6, 1.3.99.-, 1.3.99.13
   FADH2 + (2E)-Dodecenoyl-CoA -> Lauroyl-CoA + FAD  (cytosol)
   Genes: ajn:BVL33_01335 or ret:RHE_CH00557 or ajn:BVL33_10730 or fre:Franean1_4497 or bme:BMEII0495 or swi:Swit_1836 or bmf:BAB2_0442 or ahl:AHTJS_02635

10. Octanoyl-CoA:oxygen 2-oxidoreductase (rxn31439_c), EC 1.3.3.6, 1.3.99.-, 1.3.99.13
   FADH2 + (2E)-Octenoyl-CoA -> Octanoyl-CoA + FAD  (cytosol)
   Genes: ajn:BVL33_01335 or ret:RHE_CH00557 or ajn:BVL33_10730 or fre:Franean1_4497 or bme:BMEII0495 or swi:Swit_1836 or bmf:BAB2_0442 or ahl:AHTJS_02635

11. Decanoyl-CoA:(acceptor) 2,3-oxidoreductase (rxn31451_c), EC 1.3.3.6, 1.3.99.-, 1.3.99.13
   FADH2 + (2E)-Decenoyl-CoA -> Decanoyl-CoA + FAD  (cytosol)
   Genes: ajn:BVL33_01335 or ret:RHE_CH00557 or ajn:BVL33_10730 or fre:Franean1_4497 or bme:BMEII0495 or swi:Swit_1836 or bmf:BAB2_0442 or ahl:AHTJS_02635